Methylglyoxal Metabolism in an organism or community that the file does not name
Subsystem of SRR9220670.asm1 (Gibbons-Lab/2021_microbiome_course_data), a genome-scale metabolic model of an organism or community that the file does not name. It holds 5 reactions and 5 genes.
The model file names no subsystems; reactions are grouped by the subsystem or pathway that their identifiers have in BiGG, VMH, KEGG or MetaCyc, so a group may be only a fragment of its pathway.

1. Aminoacetone:oxygen oxidoreductase(deaminating)(flavin-containing), EC 1.4.3.21, 1.4.3.4, 1.4.3.6
   Aminoacetone + H2O + O2 → Hydrogen peroxide + Methylglyoxal + Ammonium  (cytosol)

2. Aldose reductase (methylglyoxal), EC 1.1.1.-
   H+ + Methylglyoxal + NADPH → Acetol cytosol + NADP+  (cytosol)
   Genes: k141_23_9 or k141_31_49 or k141_54_57

3. D-Lactaldehyde:NAD+ 1-oxidoreductase, EC 1.1.1.78, 1.1.1.79
   H+ + Methylglyoxal + NADH → D-Lactaldehyde + NAD+  (cytosol)
   Genes: k141_18_7 or k141_23_9

4. Lacaldehyde reductase (R-propane-1,2-diol forming), EC 1.1.1.77
   H+ + D-Lactaldehyde + NADH ⇌ (R)-Propane-1,2-diol + NAD+  (cytosol)
   Genes: k141_23_9 or k141_2_45

5. Methylglyoxal synthase, EC 4.2.3.3
   Dihydroxyacetone phosphate → Methylglyoxal + Phosphate  (cytosol)
   Genes: none (spontaneous)